KBase model GCF_000024385.1: Alternate Carbon Metabolism
Organism: Thermomonospora curvata DSM 43183
5 reactions and 6 genes.
The model file names no subsystems; reactions are grouped by the subsystem or pathway that their identifiers have in BiGG, VMH, KEGG or MetaCyc, so a group may be only a fragment of its pathway.

- H2O + Arbutin-6P <-> D-glucose-6-phosphate + Quinol in the cytosol. Arbutin 6-phosphate glucohydrolase (EC 3.2.1.86), encoded by TCUR_RS18975.
- Glycolate + Ubiquinone-8 <-> Glyoxalate + Ubiquinol-8 in the cytosol. Glycolate oxidase, encoded by TCUR_RS00530 and TCUR_RS16130 and TCUR_RS16125 and TCUR_RS16135.
- Glycolate + Menaquinone 8 -> Glyoxalate + Menaquinol 8 in the cytosol. Glycolate oxidase, encoded by TCUR_RS00530 and TCUR_RS16135 and TCUR_RS16130 and TCUR_RS16125.
- Glycolate + 2-Demethylmenaquinone 8 -> Glyoxalate + 2-Demethylmenaquinol 8 in the cytosol. Glycolate oxidase, encoded by TCUR_RS00530 and TCUR_RS16130 and TCUR_RS16125 and TCUR_RS16135.
- Maltose + Maltohexaose <-> D-Glucose + Maltoheptaose in the cytosol. Amylomaltase (maltohexaose) (EC 2.4.1.25), encoded by TCUR_RS06630.